One subsystem of Mus musculus (SchroederLabWSU/ecMMU1868-TPS), a genome-scale metabolic model of Mus musculus: 223 reactions and 69 genes (part 2 of 2).

- Estrone [endoplasmic_reticulum] + Proton [cytoplasm] + Nicotinamide Adenine Dinucleotide Phosphate - Reduced [endoplasmic_reticulum] + 1.57476 prot_Q9EQ06 [cytoplasm] → Estradiol [endoplasmic_reticulum] + Nicotinamide Adenine Dinucleotide Phosphate [endoplasmic_reticulum]. 17Beta-Estradiol 17-Dehydrogenase, encoded by Hsd17b11.
- Estrone [endoplasmic_reticulum] + Proton [endoplasmic_reticulum] + Nicotinamide Adenine Dinucleotide Phosphate - Reduced [endoplasmic_reticulum] + 1.78721 prot_O88736 [cytoplasm] → Estradiol [endoplasmic_reticulum] + Nicotinamide Adenine Dinucleotide Phosphate [endoplasmic_reticulum]. Testicular 17-beta-hydroxysteroid dehydrogenase (EC 1.1.1.51, 1.1.1.62), encoded by Hsd17b7.
- Estrone [endoplasmic_reticulum] + Proton [endoplasmic_reticulum] + Nicotinamide Adenine Dinucleotide - Reduced [endoplasmic_reticulum] + 2.00364 prot_P51658 [cytoplasm] → Estradiol [endoplasmic_reticulum] + Nicotinamide Adenine Dinucleotide [endoplasmic_reticulum]. 17-beta-hydroxysteroid dehydrogenase (EC 1.1.1.51, 1.1.1.62), encoded by Hsd17b2.
- Androst-4-Ene-3,17-Dione [endoplasmic_reticulum] + Proton [endoplasmic_reticulum] + Nicotinamide Adenine Dinucleotide Phosphate - Reduced [endoplasmic_reticulum] + 0.0166485 prot_A0A0R4J136 [cytoplasm] → 5Alpha-Androstane-3,17-Dione [endoplasmic_reticulum] + Nicotinamide Adenine Dinucleotide Phosphate [endoplasmic_reticulum]. 3-oxo-5-alpha-steroid 4-dehydrogenase (EC 1.3.1.22), encoded by Srd5a1.
- 5Alpha-Androstane-3,17-Dione [endoplasmic_reticulum] + Proton [endoplasmic_reticulum] + Nicotinamide Adenine Dinucleotide - Reduced [endoplasmic_reticulum] + 192.666 prot_A0A1Y7VNR7 [cytoplasm] → Androsterone [endoplasmic_reticulum] + Nicotinamide Adenine Dinucleotide [endoplasmic_reticulum]. 3 alpha-hydroxysteroid dehydrogenase (type 3) (EC 1.1.1.50), encoded by Akr1c6.
- Androsterone [endoplasmic_reticulum] + Proton [endoplasmic_reticulum] + Nicotinamide Adenine Dinucleotide Phosphate - Reduced [endoplasmic_reticulum] + 1.5 Oxygen [endoplasmic_reticulum] + 6.09755 prot_O88736 [cytoplasm] → 16Alpha-Hydroxydehydroepiandrosterone [endoplasmic_reticulum] + 2 Water [endoplasmic_reticulum] + Nicotinamide Adenine Dinucleotide Phosphate [endoplasmic_reticulum]. 17-beta-hydroxysteroid dehydrogenase (type 7), encoded by Hsd17b7.
- 16Alpha-Hydroxydehydroepiandrosterone [endoplasmic_reticulum] + Proton [endoplasmic_reticulum] + Nicotinamide Adenine Dinucleotide - Reduced [endoplasmic_reticulum] + 0.00238145 prot_P26149 [cytoplasm] → 5Alpha-Androstane-3,17-Dione [endoplasmic_reticulum] + Water [endoplasmic_reticulum] + Nicotinamide Adenine Dinucleotide [endoplasmic_reticulum]. 3 beta-hydroxysteroid dehydrogenase type 1, encoded by Hsd3b2.
- 5Alpha-Androstane-3,17-Dione [endoplasmic_reticulum] + Proton [endoplasmic_reticulum] + Nicotinamide Adenine Dinucleotide Phosphate - Reduced [endoplasmic_reticulum] + 192.666 prot_A0A1Y7VNR7 [cytoplasm] → Androsterone [endoplasmic_reticulum] + Nicotinamide Adenine Dinucleotide Phosphate [endoplasmic_reticulum]. 3 alpha-hydroxysteroid dehydrogenase (type 3) (EC 1.1.1.50), encoded by Akr1c6.
- Androsterone [endoplasmic_reticulum] + Nicotinamide Adenine Dinucleotide [endoplasmic_reticulum] + 138.584 prot_A0A1Y7VNR7 [cytoplasm] → 5Alpha-Androstane-3,17-Dione [endoplasmic_reticulum] + Proton [endoplasmic_reticulum] + Nicotinamide Adenine Dinucleotide - Reduced [endoplasmic_reticulum]. 3 alpha-hydroxysteroid dehydrogenase (type 3) (reversible) (EC 1.1.1.50), encoded by Akr1c6.
- Androsterone [endoplasmic_reticulum] + Nicotinamide Adenine Dinucleotide Phosphate [endoplasmic_reticulum] + 111.258 prot_A0A1Y7VNR7 [cytoplasm] → 5Alpha-Androstane-3,17-Dione [endoplasmic_reticulum] + Proton [endoplasmic_reticulum] + Nicotinamide Adenine Dinucleotide Phosphate - Reduced [endoplasmic_reticulum]. 3 alpha-hydroxysteroid dehydrogenase (type 3) (reversible) (EC 1.1.1.50), encoded by Akr1c6.
- 16Alpha-Hydroxydehydroepiandrosterone [endoplasmic_reticulum] + Proton [endoplasmic_reticulum] + Nicotinamide Adenine Dinucleotide Phosphate - Reduced [endoplasmic_reticulum] + 0.00238145 prot_P26149 [cytoplasm] → 5Alpha-Androstane-3,17-Dione [endoplasmic_reticulum] + Water [endoplasmic_reticulum] + Nicotinamide Adenine Dinucleotide Phosphate [endoplasmic_reticulum]. 3 beta-hydroxysteroid dehydrogenase type 1, encoded by Hsd3b2.
- Androst-4-Ene-3,17-Dione [endoplasmic_reticulum] + Proton [endoplasmic_reticulum] + Nicotinamide Adenine Dinucleotide Phosphate - Reduced [endoplasmic_reticulum] + 0.0162074 prot_Q99N99 [cytoplasm] → 5Alpha-Androstane-3,17-Dione [endoplasmic_reticulum] + Nicotinamide Adenine Dinucleotide Phosphate [endoplasmic_reticulum]. 3-oxo-5-alpha-steroid 4-dehydrogenase (EC 1.3.1.22), encoded by Srd5a2.
- Cholesterol [endoplasmic_reticulum] + Proton [endoplasmic_reticulum] + 0.400537 prot_A0AAA9WWD8 [cytoplasm] + Sulfate [endoplasmic_reticulum] → Cholesterol Sulfate [endoplasmic_reticulum] + Water [endoplasmic_reticulum]. Steryl-sulfatase (reversible) (EC 3.1.6.2), encoded by Sts.
- Cholesterol Sulfate [endoplasmic_reticulum] + Water [endoplasmic_reticulum] + 0.350431 prot_A0AAA9WWD8 [cytoplasm] → Cholesterol [endoplasmic_reticulum] + Proton [endoplasmic_reticulum] + Sulfate [endoplasmic_reticulum]. Steryl-sulfatase (EC 3.1.6.2), encoded by Sts.
- Proton [endoplasmic_reticulum] + Pregnenolone [endoplasmic_reticulum] + 0.387476 prot_A0AAA9WWD8 [cytoplasm] + Sulfate [endoplasmic_reticulum] → Water [endoplasmic_reticulum] + Pregnenolone Sulfate [endoplasmic_reticulum]. Steryl-sulfatase (reversible) (EC 3.1.6.2), encoded by Sts.
- Water [endoplasmic_reticulum] + Pregnenolone Sulfate [endoplasmic_reticulum] + 0.31414 prot_A0AAA9WWD8 [cytoplasm] → Proton [endoplasmic_reticulum] + Pregnenolone [endoplasmic_reticulum] + Sulfate [endoplasmic_reticulum]. Steryl-sulfatase (EC 3.1.6.2), encoded by Sts.
- Nicotinamide Adenine Dinucleotide [endoplasmic_reticulum] + Pregnenolone [endoplasmic_reticulum] + 291.132 prot_P26149 [cytoplasm] → Proton [endoplasmic_reticulum] + Nicotinamide Adenine Dinucleotide - Reduced [endoplasmic_reticulum] + Progesterone [endoplasmic_reticulum]. 3 beta-hydroxysteroid dehydrogenase/delta 5-->4-isomerase type I (EC 5.3.3.1), encoded by Hsd3b2.
- Proton [endoplasmic_reticulum] + Nicotinamide Adenine Dinucleotide Phosphate - Reduced [endoplasmic_reticulum] + Oxygen [endoplasmic_reticulum] + Progesterone [endoplasmic_reticulum] + 9.27348 prot_A0A494B9N2 [cytoplasm] → 17Alpha-Hydroxyprogesterone [endoplasmic_reticulum] + Water [endoplasmic_reticulum] + Nicotinamide Adenine Dinucleotide Phosphate [endoplasmic_reticulum]. Cytochrome P450 17A1 (EC 1.14.99.9), encoded by Cyp17a1.
- 17Alpha-Hydroxyprogesterone [endoplasmic_reticulum] + Proton [endoplasmic_reticulum] + Nicotinamide Adenine Dinucleotide Phosphate - Reduced [endoplasmic_reticulum] + 0.5 Oxygen [endoplasmic_reticulum] + 0.112296 prot_A0A494B9N2 [cytoplasm] → Acetaldehyde [endoplasmic_reticulum] + Androst-4-Ene-3,17-Dione [endoplasmic_reticulum] + Water [endoplasmic_reticulum] + Nicotinamide Adenine Dinucleotide Phosphate [endoplasmic_reticulum]. Cytochrome P450 17A1 (EC 1.14.99.9), encoded by Cyp17a1.
- 17Alpha-Hydroxyprogesterone [endoplasmic_reticulum] + Proton [endoplasmic_reticulum] + Nicotinamide Adenine Dinucleotide Phosphate - Reduced [endoplasmic_reticulum] + Oxygen [endoplasmic_reticulum] + 3.84417 prot_A0A0R4J048 [cytoplasm] → 11-Deoxycortisol [endoplasmic_reticulum] + Water [endoplasmic_reticulum] + Nicotinamide Adenine Dinucleotide Phosphate [endoplasmic_reticulum]. Steroid 21-hydroxylase (EC 1.14.13), encoded by Cyp21a1.
- Proton [endoplasmic_reticulum] + Nicotinamide Adenine Dinucleotide Phosphate - Reduced [endoplasmic_reticulum] + Oxygen [endoplasmic_reticulum] + Progesterone [endoplasmic_reticulum] + 5.49167 prot_A0A0R4J048 [cytoplasm] → 11-Deoxycorticosterone [endoplasmic_reticulum] + Water [endoplasmic_reticulum] + Nicotinamide Adenine Dinucleotide Phosphate [endoplasmic_reticulum]. Steroid 21-hydroxylase (EC 1.14.13), encoded by Cyp21a1.
- Proton [endoplasmic_reticulum] + Nicotinamide Adenine Dinucleotide Phosphate - Reduced [endoplasmic_reticulum] + Oxygen [endoplasmic_reticulum] + Pregnenolone [endoplasmic_reticulum] + 16.9105 prot_A0A494B9N2 [cytoplasm] → 17Alpha-Hydroxypregnenolone [endoplasmic_reticulum] + Water [endoplasmic_reticulum] + Nicotinamide Adenine Dinucleotide Phosphate [endoplasmic_reticulum]. Cytochrome P450 17A1 (EC 1.14.99.9), encoded by Cyp17a1.
- 17Alpha-Hydroxypregnenolone [endoplasmic_reticulum] + Nicotinamide Adenine Dinucleotide [endoplasmic_reticulum] + 0.00238145 prot_P26149 [cytoplasm] → 17Alpha-Hydroxyprogesterone [endoplasmic_reticulum] + Proton [endoplasmic_reticulum] + Nicotinamide Adenine Dinucleotide - Reduced [endoplasmic_reticulum]. 3 beta-hydroxysteroid dehydrogenase/delta 5-->4-isomerase type I (EC 5.3.3.1), encoded by Hsd3b2.
- 17Alpha-Hydroxypregnenolone [endoplasmic_reticulum] + Proton [endoplasmic_reticulum] + Nicotinamide Adenine Dinucleotide Phosphate - Reduced [endoplasmic_reticulum] + 0.5 Oxygen [endoplasmic_reticulum] + 0.056148 prot_A0A494B9N2 [cytoplasm] → Acetaldehyde [endoplasmic_reticulum] + 3Beta-Hydroxyandrost-5-En-17-One [endoplasmic_reticulum] + Water [endoplasmic_reticulum] + Nicotinamide Adenine Dinucleotide Phosphate [endoplasmic_reticulum]. Cytochrome P450 17A1 (EC 1.14.99.9), encoded by Cyp17a1.
- Estrone 3-Sulfate [endoplasmic_reticulum] + Water [endoplasmic_reticulum] + 6.69114 prot_A0AAA9WWD8 [cytoplasm] → Estrone [endoplasmic_reticulum] + Proton [endoplasmic_reticulum] + Sulfate [endoplasmic_reticulum]. Steryl-sulfatase (EC 3.1.6.2), encoded by Sts.
- Proton + Nicotinamide Adenine Dinucleotide Phosphate - Reduced + Oxygen + Pregnenolone + 3.84417 prot_A0A0R4J048 → 21-Hydroxypregnenolone + Water + Nicotinamide Adenine Dinucleotide Phosphate in the cytoplasm. Formation of 21-Hydroxypregnenolone, encoded by Cyp21a1.
- Proton + Nicotinamide Adenine Dinucleotide Phosphate - Reduced + Progesterone + 23.2071 prot_Q91WR5 → (20S)-20-Hydroxypregn-4-En-3-One + Nicotinamide Adenine Dinucleotide Phosphate in the cytoplasm. Aldo-keto reductase family 1, member C1 (chlordecone reductase; 3-alpha hydroxysteroid dehydrogenase, type I; dihydrodiol dehydrogenase 4) (EC 1.1.1.149), encoded by Akr1c21.
- Androst-4-Ene-3,17-Dione + Proton + Nicotinamide Adenine Dinucleotide Phosphate - Reduced + Oxygen + 10.2836 prot_Q91W87 → 19-Hydroxyandrost-4-Ene-3,17-Dione + Water + Nicotinamide Adenine Dinucleotide Phosphate in the cytoplasm. Hydroxylation of Androst-4-Ene-3, 17-Dione, encoded by Cyp2d22.
- Cholesterol + 3'-Phosphoadenylyl Sulfate + 0.429961 prot_A0A1B0GR49 → Cholesterol Sulfate + Proton + Adenosine 3,5-Bismonophosphate in the cytoplasm. Steroid sulfotransferase (EC 2.8.2.2), encoded by Sult2b1.
- Cholesterol Sulfate + Water + 0.350431 prot_A0AAA9WWD8 → Cholesterol + Proton + Sulfate in the cytoplasm. Steryl-sulfatase (EC 3.1.6.2), encoded by Sts.
- Cholesterol + 3'-Phosphoadenylyl Sulfate + 27.6475 prot_D3Z2P8 → Cholesterol Sulfate + Proton + Adenosine 3,5-Bismonophosphate in the cytoplasm. Steroid sulfotransferase (EC 2.8.2.2), encoded by Sult1a1.
- Cholesterol + Proton + 0.400537 prot_A0AAA9WWD8 + Sulfate → Cholesterol Sulfate + Water in the cytoplasm. Steryl-sulfatase (reversible) (EC 3.1.6.2), encoded by Sts.
- 17Alpha-Hydroxypregnenolone + Proton + 19.6662 prot_A0AAA9WWD8 + Sulfate → 17Alpha-Hydroxypregnenolone Sulfate + Water in the cytoplasm. Steryl-Sulfatase (reversible), encoded by Sts.
- 17Alpha-Hydroxypregnenolone Sulfate + Water + 6.11192 prot_A0AAA9WWD8 → 17Alpha-Hydroxypregnenolone + Proton + Sulfate in the cytoplasm. Steryl-Sulfatase, encoded by Sts.
- 17Alpha-Hydroxypregnenolone + Proton + Nicotinamide Adenine Dinucleotide Phosphate - Reduced + Oxygen + 3.84417 prot_A0A0R4J048 → 17Alpha,21-Dihydroxypregnenolone + Water + Nicotinamide Adenine Dinucleotide Phosphate in the cytoplasm. 17Alpha-Hydroxypregnenolone, Hydrogen-Donor:Oxygen Oxidoreductase (21-Hydroxylating), encoded by Cyp21a1.
- 17Alpha,21-Dihydroxypregnenolone + Nicotinamide Adenine Dinucleotide + 0.00238451 prot_O35469 → 11-Deoxycortisol + Proton + Nicotinamide Adenine Dinucleotide - Reduced in the cytoplasm. 3Beta-Hydroxy-Delta5-Steroid Dehydrogenase, encoded by Hsd3b6.
- 17Alpha,21-Dihydroxypregnenolone + Nicotinamide Adenine Dinucleotide + 0.00238934 prot_P24815 → 11-Deoxycortisol + Proton + Nicotinamide Adenine Dinucleotide - Reduced in the cytoplasm. 3Beta-Hydroxy-Delta5-Steroid Dehydrogenase, encoded by Hsd3b1.
- 17Alpha,21-Dihydroxypregnenolone + Nicotinamide Adenine Dinucleotide + 15.9406 prot_Q61694 → 11-Deoxycortisol + Proton + Nicotinamide Adenine Dinucleotide - Reduced in the cytoplasm. 3Beta-Hydroxy-Delta5-Steroid Dehydrogenase, encoded by Hsd3b5.
- 17Alpha,21-Dihydroxypregnenolone + Nicotinamide Adenine Dinucleotide + 0.00238758 prot_P26150 → 11-Deoxycortisol + Proton + Nicotinamide Adenine Dinucleotide - Reduced in the cytoplasm. 3Beta-Hydroxy-Delta5-Steroid Dehydrogenase, encoded by Hsd3b3.
- 17Alpha,21-Dihydroxypregnenolone + Nicotinamide Adenine Dinucleotide + 0.00238145 prot_P26149 → 11-Deoxycortisol + Proton + Nicotinamide Adenine Dinucleotide - Reduced in the cytoplasm. 3Beta-Hydroxy-Delta5-Steroid Dehydrogenase, encoded by Hsd3b2.
- 17Alpha,21-Dihydroxypregnenolone + Nicotinamide Adenine Dinucleotide + 202.12 prot_Q3UIU9 → 11-Deoxycortisol + Proton + Nicotinamide Adenine Dinucleotide - Reduced in the cytoplasm. 3Beta-Hydroxy-Delta5-Steroid Dehydrogenase, encoded by Hsd3b4.
- 17Alpha,21-Dihydroxypregnenolone + Nicotinamide Adenine Dinucleotide → 11-Deoxycortisol + Proton + Nicotinamide Adenine Dinucleotide - Reduced in the cytoplasm. 3Beta-Hydroxy-Delta5-Steroid Dehydrogenase, encoded by Hsd3b8.
- 17Alpha-Hydroxypregnenolone + Nicotinamide Adenine Dinucleotide + 0.00238451 prot_O35469 → 17Alpha-Hydroxyprogesterone + Proton + Nicotinamide Adenine Dinucleotide - Reduced in the cytoplasm. 3 beta-hydroxysteroid dehydrogenase/delta 5-->4-isomerase type I (EC 5.3.3.1), encoded by Hsd3b6.
- 17Alpha-Hydroxyprogesterone + Proton + Nicotinamide Adenine Dinucleotide Phosphate - Reduced + Oxygen + 3.84417 prot_A0A0R4J048 → 11-Deoxycortisol + Water + Nicotinamide Adenine Dinucleotide Phosphate in the cytoplasm. Steroid 21-Monooxygenase, encoded by Cyp21a1.
- 17Alpha-Hydroxyprogesterone + Proton + Nicotinamide Adenine Dinucleotide Phosphate - Reduced + Oxygen + 8.70871 prot_P15539 → 4-Pregnene-11Beta,17Alpha-Diol-3,20-Dione + Water + Nicotinamide Adenine Dinucleotide Phosphate in the cytoplasm. Steroid, Reduced-Adrenal-Ferredoxin:Oxygen Oxidoreductase (11-Hydroxylating), encoded by Cyp11b2.
- 17Alpha-Hydroxyprogesterone + Proton + Nicotinamide Adenine Dinucleotide Phosphate - Reduced + Oxygen + 8.76548 prot_Q3TG86 → 4-Pregnene-11Beta,17Alpha-Diol-3,20-Dione + Water + Nicotinamide Adenine Dinucleotide Phosphate in the cytoplasm. Steroid, Reduced-Adrenal-Ferredoxin:Oxygen Oxidoreductase (11-Hydroxylating), encoded by Cyp11b1.
- 17Alpha-Hydroxyprogesterone + Nicotinamide Adenine Dinucleotide Phosphate - Reduced + Oxygen + 0.915963 prot_standard → Acetate + Androst-4-Ene-3,17-Dione + Water + Nicotinamide Adenine Dinucleotide Phosphate in the cytoplasm. RE1096, no gene assigned.
- Androst-4-Ene-3,17-Dione + Proton + Nicotinamide Adenine Dinucleotide Phosphate - Reduced + 6.39294 prot_Q9R092 → Nicotinamide Adenine Dinucleotide Phosphate + Testosterone in the cytoplasm. 17Beta-Estradiol 17-Dehydrogenase (reversible) (EC 1.1.1.64), encoded by Rdh8.
- Nicotinamide Adenine Dinucleotide Phosphate + 6.32321 prot_Q9R092 + Testosterone → Androst-4-Ene-3,17-Dione + Proton + Nicotinamide Adenine Dinucleotide Phosphate - Reduced in the cytoplasm. 17Beta-Estradiol 17-Dehydrogenase (EC 1.1.1.64), encoded by Rdh8.
- 3'-Phosphoadenylyl Sulfate + 19.7555 prot_P52843 + Testosterone → Proton + Adenosine 3,5-Bismonophosphate + Testosterone Sulfate in the cytoplasm. Testosterone sulfotransferase, encoded by Sult2a1.
- 3'-Phosphoadenylyl Sulfate + 116.612 prot_V9GWV0 + Testosterone → Proton + Adenosine 3,5-Bismonophosphate + Testosterone Sulfate in the cytoplasm. Testosterone sulfotransferase, encoded by Sult2a6.
- 3'-Phosphoadenylyl Sulfate + 5.43035 prot_D3Z6M7 + Testosterone → Proton + Adenosine 3,5-Bismonophosphate + Testosterone Sulfate in the cytoplasm. Testosterone sulfotransferase, encoded by Sult2a5.
- 3'-Phosphoadenylyl Sulfate + 10.3089 prot_D3Z1W5 + Testosterone → Proton + Adenosine 3,5-Bismonophosphate + Testosterone Sulfate in the cytoplasm. Testosterone sulfotransferase, encoded by Sult2a3.
- 3'-Phosphoadenylyl Sulfate + 5.43035 prot_D3Z6M7 + Testosterone → Proton + Adenosine 3,5-Bismonophosphate + Testosterone Sulfate in the cytoplasm. Testosterone sulfotransferase, encoded by Sult2a4.
- 3'-Phosphoadenylyl Sulfate + 27.6475 prot_D3Z2P8 + Testosterone → Proton + Adenosine 3,5-Bismonophosphate + Testosterone Sulfate in the cytoplasm. Testosterone sulfotransferase, encoded by Sult1a1.
- 17Alpha-Hydroxypregnenolone + Nicotinamide Adenine Dinucleotide + 0.00238934 prot_P24815 → 17Alpha-Hydroxyprogesterone + Proton + Nicotinamide Adenine Dinucleotide - Reduced in the cytoplasm. 3 beta-hydroxysteroid dehydrogenase/delta 5-->4-isomerase type I (EC 5.3.3.1), encoded by Hsd3b1.
- 17Alpha-Hydroxypregnenolone + Nicotinamide Adenine Dinucleotide + 15.9406 prot_Q61694 → 17Alpha-Hydroxyprogesterone + Proton + Nicotinamide Adenine Dinucleotide - Reduced in the cytoplasm. 3 beta-hydroxysteroid dehydrogenase/delta 5-->4-isomerase type I (EC 5.3.3.1), encoded by Hsd3b5.
- 17Alpha-Hydroxypregnenolone + Nicotinamide Adenine Dinucleotide + 0.00238758 prot_P26150 → 17Alpha-Hydroxyprogesterone + Proton + Nicotinamide Adenine Dinucleotide - Reduced in the cytoplasm. 3 beta-hydroxysteroid dehydrogenase/delta 5-->4-isomerase type I (EC 5.3.3.1), encoded by Hsd3b3.
- 17Alpha-Hydroxypregnenolone + Nicotinamide Adenine Dinucleotide + 0.00238145 prot_P26149 → 17Alpha-Hydroxyprogesterone + Proton + Nicotinamide Adenine Dinucleotide - Reduced in the cytoplasm. 3 beta-hydroxysteroid dehydrogenase/delta 5-->4-isomerase type I (EC 5.3.3.1), encoded by Hsd3b2.
- 17Alpha-Hydroxypregnenolone + Nicotinamide Adenine Dinucleotide + 202.12 prot_Q3UIU9 → 17Alpha-Hydroxyprogesterone + Proton + Nicotinamide Adenine Dinucleotide - Reduced in the cytoplasm. 3 beta-hydroxysteroid dehydrogenase/delta 5-->4-isomerase type I (EC 5.3.3.1), encoded by Hsd3b4.
- 17Alpha-Hydroxypregnenolone + Nicotinamide Adenine Dinucleotide → 17Alpha-Hydroxyprogesterone + Proton + Nicotinamide Adenine Dinucleotide - Reduced in the cytoplasm. 3 beta-hydroxysteroid dehydrogenase/delta 5-->4-isomerase type I (EC 5.3.3.1), encoded by Hsd3b8.
- 17Alpha-Hydroxypregnenolone + Nicotinamide Adenine Dinucleotide Phosphate - Reduced + Oxygen + 0.915963 prot_standard → Acetate + 3Beta-Hydroxyandrost-5-En-17-One + Water + Nicotinamide Adenine Dinucleotide Phosphate in the cytoplasm. RE1134, no gene assigned.
- 3Beta-Hydroxyandrost-5-En-17-One + 3'-Phosphoadenylyl Sulfate + 9.36628 prot_Q8JZX7 → 3Beta-Hydroxyandrost-5-En-17-One 3-Sulfate + Proton + Adenosine 3,5-Bismonophosphate in the cytoplasm. Dehydroepiandrosterone sulfotransferase (EC 2.8.2.15, 2.8.2.2), encoded by Sult1e1.
- 3Beta-Hydroxyandrost-5-En-17-One 3-Sulfate + Water + 0.353958 prot_A0AAA9WWD8 → 3Beta-Hydroxyandrost-5-En-17-One + Proton + Sulfate in the cytoplasm. Steryl-sulfatase (EC 3.1.6.2), encoded by Sts.
- 3Beta-Hydroxyandrost-5-En-17-One + 3'-Phosphoadenylyl Sulfate + 4.61292 prot_P52843 → 3Beta-Hydroxyandrost-5-En-17-One 3-Sulfate + Proton + Adenosine 3,5-Bismonophosphate in the cytoplasm. Dehydroepiandrosterone sulfotransferase (EC 2.8.2.15, 2.8.2.2), encoded by Sult2a1.
- 3Beta-Hydroxyandrost-5-En-17-One + 3'-Phosphoadenylyl Sulfate + 116.612 prot_V9GWV0 → 3Beta-Hydroxyandrost-5-En-17-One 3-Sulfate + Proton + Adenosine 3,5-Bismonophosphate in the cytoplasm. Dehydroepiandrosterone sulfotransferase (EC 2.8.2.15, 2.8.2.2), encoded by Sult2a6.
- 3Beta-Hydroxyandrost-5-En-17-One + 3'-Phosphoadenylyl Sulfate + 5.94536 prot_D3Z6M7 → 3Beta-Hydroxyandrost-5-En-17-One 3-Sulfate + Proton + Adenosine 3,5-Bismonophosphate in the cytoplasm. Dehydroepiandrosterone sulfotransferase (EC 2.8.2.15, 2.8.2.2), encoded by Sult2a5.
- 3Beta-Hydroxyandrost-5-En-17-One + 3'-Phosphoadenylyl Sulfate + 10.3089 prot_D3Z1W5 → 3Beta-Hydroxyandrost-5-En-17-One 3-Sulfate + Proton + Adenosine 3,5-Bismonophosphate in the cytoplasm. Dehydroepiandrosterone sulfotransferase (EC 2.8.2.15, 2.8.2.2), encoded by Sult2a3.
- 3Beta-Hydroxyandrost-5-En-17-One + 3'-Phosphoadenylyl Sulfate + 5.94536 prot_D3Z6M7 → 3Beta-Hydroxyandrost-5-En-17-One 3-Sulfate + Proton + Adenosine 3,5-Bismonophosphate in the cytoplasm. Dehydroepiandrosterone sulfotransferase (EC 2.8.2.15, 2.8.2.2), encoded by Sult2a4.
- 3Beta-Hydroxyandrost-5-En-17-One + 3'-Phosphoadenylyl Sulfate + 27.6475 prot_D3Z2P8 → 3Beta-Hydroxyandrost-5-En-17-One 3-Sulfate + Proton + Adenosine 3,5-Bismonophosphate in the cytoplasm. Dehydroepiandrosterone sulfotransferase (EC 2.8.2.15, 2.8.2.2), encoded by Sult1a1.
- Proton + Pregnenolone + 0.387476 prot_A0AAA9WWD8 + Sulfate → Water + Pregnenolone Sulfate in the cytoplasm. Steryl-sulfatase (reversible) (EC 3.1.6.2), encoded by Sts.
- Water + Pregnenolone Sulfate + 0.31414 prot_A0AAA9WWD8 → Proton + Pregnenolone + Sulfate in the cytoplasm. Steryl-sulfatase (EC 3.1.6.2), encoded by Sts.
- Proton + Nicotinamide Adenine Dinucleotide Phosphate - Reduced + Oxygen + Pregnenolone + 3.84417 prot_A0A0R4J048 → 21-Hydroxypregnenolone + Water + Nicotinamide Adenine Dinucleotide Phosphate in the cytoplasm. Pregnenolone, Hydrogen-Donor:Oxygen Oxidoreductase (21-Hydroxylating), encoded by Cyp21a1.
- 21-Hydroxypregnenolone + Nicotinamide Adenine Dinucleotide + 0.00238451 prot_O35469 → 11-Deoxycorticosterone + Proton + Nicotinamide Adenine Dinucleotide - Reduced in the cytoplasm. 3Beta-Hydroxy-Delta5-Steroid Dehydrogenase, encoded by Hsd3b6.
- 21-Hydroxypregnenolone + Nicotinamide Adenine Dinucleotide + 0.00238934 prot_P24815 → 11-Deoxycorticosterone + Proton + Nicotinamide Adenine Dinucleotide - Reduced in the cytoplasm. 3Beta-Hydroxy-Delta5-Steroid Dehydrogenase, encoded by Hsd3b1.
- 21-Hydroxypregnenolone + Nicotinamide Adenine Dinucleotide + 15.9406 prot_Q61694 → 11-Deoxycorticosterone + Proton + Nicotinamide Adenine Dinucleotide - Reduced in the cytoplasm. 3Beta-Hydroxy-Delta5-Steroid Dehydrogenase, encoded by Hsd3b5.
- 21-Hydroxypregnenolone + Nicotinamide Adenine Dinucleotide + 0.00238758 prot_P26150 → 11-Deoxycorticosterone + Proton + Nicotinamide Adenine Dinucleotide - Reduced in the cytoplasm. 3Beta-Hydroxy-Delta5-Steroid Dehydrogenase, encoded by Hsd3b3.
- 21-Hydroxypregnenolone + Nicotinamide Adenine Dinucleotide + 0.00238145 prot_P26149 → 11-Deoxycorticosterone + Proton + Nicotinamide Adenine Dinucleotide - Reduced in the cytoplasm. 3Beta-Hydroxy-Delta5-Steroid Dehydrogenase, encoded by Hsd3b2.
- 21-Hydroxypregnenolone + Nicotinamide Adenine Dinucleotide + 202.12 prot_Q3UIU9 → 11-Deoxycorticosterone + Proton + Nicotinamide Adenine Dinucleotide - Reduced in the cytoplasm. 3Beta-Hydroxy-Delta5-Steroid Dehydrogenase, encoded by Hsd3b4.
- 21-Hydroxypregnenolone + Nicotinamide Adenine Dinucleotide → 11-Deoxycorticosterone + Proton + Nicotinamide Adenine Dinucleotide - Reduced in the cytoplasm. 3Beta-Hydroxy-Delta5-Steroid Dehydrogenase, encoded by Hsd3b8.
- Nicotinamide Adenine Dinucleotide + Pregnenolone + 291.507 prot_O35469 → Pregn-5-Ene-3,20-Dione + Proton + Nicotinamide Adenine Dinucleotide - Reduced in the cytoplasm. 3Beta-Hydroxy-Delta5-Steroid Dehydrogenase, encoded by Hsd3b6.
- Pregn-5-Ene-3,20-Dione + 0.00238451 prot_O35469 → Progesterone in the cytoplasm. Steroid Delta-Isomerase, encoded by Hsd3b6.
- Proton + Nicotinamide Adenine Dinucleotide Phosphate - Reduced + Oxygen + Progesterone + 9.27348 prot_A0A494B9N2 → 17Alpha-Hydroxyprogesterone + Water + Nicotinamide Adenine Dinucleotide Phosphate in the cytoplasm. Steroid 17Alpha-Monooxygenase, encoded by Cyp17a1.
- Proton + Nicotinamide Adenine Dinucleotide Phosphate - Reduced + Oxygen + Progesterone + 8.70871 prot_P15539 → 11Beta-Hydroxyprogesterone + Water + Nicotinamide Adenine Dinucleotide Phosphate in the cytoplasm. Progesterone, Reduced Ferredoxin:Oxygen Oxidoreductase (11-Hydroxylating), encoded by Cyp11b2.
- Proton + Nicotinamide Adenine Dinucleotide Phosphate - Reduced + Oxygen + Progesterone + 8.76548 prot_Q3TG86 → 11Beta-Hydroxyprogesterone + Water + Nicotinamide Adenine Dinucleotide Phosphate in the cytoplasm. Progesterone, Reduced Ferredoxin:Oxygen Oxidoreductase (11-Hydroxylating), encoded by Cyp11b1.
- Proton + Nicotinamide Adenine Dinucleotide Phosphate - Reduced + Progesterone + 0.915963 prot_standard → 5Alpha-Pregnane-3,20-Dione + Nicotinamide Adenine Dinucleotide Phosphate in the cytoplasm. Transferred to 1.3.1.30 And 1.3.1.22 (reversible), no gene assigned.
- 5Alpha-Pregnane-3,20-Dione + Nicotinamide Adenine Dinucleotide Phosphate + 0.915963 prot_standard → Proton + Nicotinamide Adenine Dinucleotide Phosphate - Reduced + Progesterone in the cytoplasm. Transferred to 1.3.1.30 And 1.3.1.22, no gene assigned.
- Proton + Nicotinamide Adenine Dinucleotide Phosphate - Reduced + Oxygen + Progesterone + 5.49167 prot_A0A0R4J048 → 11-Deoxycorticosterone + Water + Nicotinamide Adenine Dinucleotide Phosphate in the cytoplasm. Steroid 21-Monooxygenase, encoded by Cyp21a1.
- Pregn-5-Ene-3,20-Dione + 0.00238934 prot_P24815 → Progesterone in the cytoplasm. Steroid Delta-Isomerase, encoded by Hsd3b1.
- Pregn-5-Ene-3,20-Dione + 15.9406 prot_Q61694 → Progesterone in the cytoplasm. Steroid Delta-Isomerase, encoded by Hsd3b5.
- Pregn-5-Ene-3,20-Dione + 0.00238758 prot_P26150 → Progesterone in the cytoplasm. Steroid Delta-Isomerase, encoded by Hsd3b3.
- Pregn-5-Ene-3,20-Dione + 0.00238145 prot_P26149 → Progesterone in the cytoplasm. Steroid Delta-Isomerase, encoded by Hsd3b2.
- Pregn-5-Ene-3,20-Dione + 716.152 prot_Q3UIU9 → Progesterone in the cytoplasm. Steroid Delta-Isomerase, encoded by Hsd3b4.
- Pregn-5-Ene-3,20-Dione → Progesterone in the cytoplasm. Steroid Delta-Isomerase, encoded by Hsd3b8.
- Nicotinamide Adenine Dinucleotide + Pregnenolone + 292.097 prot_P24815 → Pregn-5-Ene-3,20-Dione + Proton + Nicotinamide Adenine Dinucleotide - Reduced in the cytoplasm. 3Beta-Hydroxy-Delta5-Steroid Dehydrogenase, encoded by Hsd3b1.
- Nicotinamide Adenine Dinucleotide + Pregnenolone + 15.9406 prot_Q61694 → Pregn-5-Ene-3,20-Dione + Proton + Nicotinamide Adenine Dinucleotide - Reduced in the cytoplasm. 3Beta-Hydroxy-Delta5-Steroid Dehydrogenase, encoded by Hsd3b5.
- Nicotinamide Adenine Dinucleotide + Pregnenolone + 291.882 prot_P26150 → Pregn-5-Ene-3,20-Dione + Proton + Nicotinamide Adenine Dinucleotide - Reduced in the cytoplasm. 3Beta-Hydroxy-Delta5-Steroid Dehydrogenase, encoded by Hsd3b3.
- Nicotinamide Adenine Dinucleotide + Pregnenolone + 291.132 prot_P26149 → Pregn-5-Ene-3,20-Dione + Proton + Nicotinamide Adenine Dinucleotide - Reduced in the cytoplasm. 3Beta-Hydroxy-Delta5-Steroid Dehydrogenase, encoded by Hsd3b2.
- Nicotinamide Adenine Dinucleotide + Pregnenolone + 202.12 prot_Q3UIU9 → Pregn-5-Ene-3,20-Dione + Proton + Nicotinamide Adenine Dinucleotide - Reduced in the cytoplasm. 3Beta-Hydroxy-Delta5-Steroid Dehydrogenase, encoded by Hsd3b4.
- Nicotinamide Adenine Dinucleotide + Pregnenolone → Pregn-5-Ene-3,20-Dione + Proton + Nicotinamide Adenine Dinucleotide - Reduced in the cytoplasm. 3Beta-Hydroxy-Delta5-Steroid Dehydrogenase, encoded by Hsd3b8.
- Nicotinamide Adenine Dinucleotide + Pregnenolone + 291.507 prot_O35469 → Proton + Nicotinamide Adenine Dinucleotide - Reduced + Progesterone in the cytoplasm. 3 beta-hydroxysteroid dehydrogenase/delta 5-->4-isomerase type I (EC 5.3.3.1), encoded by Hsd3b6.
- Nicotinamide Adenine Dinucleotide + Pregnenolone + 292.097 prot_P24815 → Proton + Nicotinamide Adenine Dinucleotide - Reduced + Progesterone in the cytoplasm. 3 beta-hydroxysteroid dehydrogenase/delta 5-->4-isomerase type I (EC 5.3.3.1), encoded by Hsd3b1.
- Nicotinamide Adenine Dinucleotide + Pregnenolone + 15.9406 prot_Q61694 → Proton + Nicotinamide Adenine Dinucleotide - Reduced + Progesterone in the cytoplasm. 3 beta-hydroxysteroid dehydrogenase/delta 5-->4-isomerase type I (EC 5.3.3.1), encoded by Hsd3b5.
- Nicotinamide Adenine Dinucleotide + Pregnenolone + 291.882 prot_P26150 → Proton + Nicotinamide Adenine Dinucleotide - Reduced + Progesterone in the cytoplasm. 3 beta-hydroxysteroid dehydrogenase/delta 5-->4-isomerase type I (EC 5.3.3.1), encoded by Hsd3b3.
- Nicotinamide Adenine Dinucleotide + Pregnenolone + 291.132 prot_P26149 → Proton + Nicotinamide Adenine Dinucleotide - Reduced + Progesterone in the cytoplasm. 3 beta-hydroxysteroid dehydrogenase/delta 5-->4-isomerase type I (EC 5.3.3.1), encoded by Hsd3b2.
- Nicotinamide Adenine Dinucleotide + Pregnenolone + 202.12 prot_Q3UIU9 → Proton + Nicotinamide Adenine Dinucleotide - Reduced + Progesterone in the cytoplasm. 3 beta-hydroxysteroid dehydrogenase/delta 5-->4-isomerase type I (EC 5.3.3.1), encoded by Hsd3b4.
- Nicotinamide Adenine Dinucleotide + Pregnenolone → Proton + Nicotinamide Adenine Dinucleotide - Reduced + Progesterone in the cytoplasm. 3 beta-hydroxysteroid dehydrogenase/delta 5-->4-isomerase type I (EC 5.3.3.1), encoded by Hsd3b8.
- 3'-Phosphoadenylyl Sulfate + Pregnenolone + 4.61292 prot_P52843 → Proton + Adenosine 3,5-Bismonophosphate + Pregnenolone Sulfate in the cytoplasm. Steroid sulfotransferase (EC 2.8.2.2), encoded by Sult2a1.
- 3'-Phosphoadenylyl Sulfate + Pregnenolone + 116.612 prot_V9GWV0 → Proton + Adenosine 3,5-Bismonophosphate + Pregnenolone Sulfate in the cytoplasm. Steroid sulfotransferase (EC 2.8.2.2), encoded by Sult2a6.
- 3'-Phosphoadenylyl Sulfate + Pregnenolone + 5.94536 prot_D3Z6M7 → Proton + Adenosine 3,5-Bismonophosphate + Pregnenolone Sulfate in the cytoplasm. Steroid sulfotransferase (EC 2.8.2.2), encoded by Sult2a5.
- 3'-Phosphoadenylyl Sulfate + Pregnenolone + 10.3089 prot_D3Z1W5 → Proton + Adenosine 3,5-Bismonophosphate + Pregnenolone Sulfate in the cytoplasm. Steroid sulfotransferase (EC 2.8.2.2), encoded by Sult2a3.
- 3'-Phosphoadenylyl Sulfate + Pregnenolone + 5.94536 prot_D3Z6M7 → Proton + Adenosine 3,5-Bismonophosphate + Pregnenolone Sulfate in the cytoplasm. Steroid sulfotransferase (EC 2.8.2.2), encoded by Sult2a4.
- 3'-Phosphoadenylyl Sulfate + Pregnenolone + 0.429961 prot_A0A1B0GR49 → Proton + Adenosine 3,5-Bismonophosphate + Pregnenolone Sulfate in the cytoplasm. Steroid sulfotransferase (EC 2.8.2.2), encoded by Sult2b1.
- 3'-Phosphoadenylyl Sulfate + Pregnenolone + 27.6475 prot_D3Z2P8 → Proton + Adenosine 3,5-Bismonophosphate + Pregnenolone Sulfate in the cytoplasm. Steroid sulfotransferase (EC 2.8.2.2), encoded by Sult1a1.
- Estrone + 3'-Phosphoadenylyl Sulfate + 9.36628 prot_Q8JZX7 → Estrone 3-Sulfate + Proton + Adenosine 3,5-Bismonophosphate in the cytoplasm. Estrogen sulfotransferase (EC 2.8.2.4), encoded by Sult1e1.
- Estrone 3-Sulfate + Water + 6.69114 prot_A0AAA9WWD8 → Estrone + Proton + Sulfate in the cytoplasm. Steryl-sulfatase (EC 3.1.6.2), encoded by Sts.
- Estrone + 3'-Phosphoadenylyl Sulfate + 27.6475 prot_D3Z2P8 → Estrone 3-Sulfate + Proton + Adenosine 3,5-Bismonophosphate in the cytoplasm. Estrogen sulfotransferase (EC 2.8.2.4), encoded by Sult1a1.
- Estrone + Proton + Nicotinamide Adenine Dinucleotide Phosphate - Reduced + 1.76173 prot_P51656 → Estradiol + Nicotinamide Adenine Dinucleotide Phosphate in the cytoplasm. Testicular 17-beta-hydroxysteroid dehydrogenase (EC 1.1.1.51, 1.1.1.62), encoded by Hsd17b1.
- Estradiol + Nicotinamide Adenine Dinucleotide Phosphate + 2.62001 prot_P51656 → Estrone + Proton + Nicotinamide Adenine Dinucleotide Phosphate - Reduced in the cytoplasm. Testicular 17-beta-hydroxysteroid dehydrogenase (reversible) (EC 1.1.1.51, 1.1.1.62), encoded by Hsd17b1.
- Estrone + Proton + Nicotinamide Adenine Dinucleotide Phosphate - Reduced + 1.27332 prot_A0A068BEQ2 → Estradiol + Nicotinamide Adenine Dinucleotide Phosphate in the cytoplasm. Testicular 17-beta-hydroxysteroid dehydrogenase (EC 1.1.1.51, 1.1.1.62), encoded by Hsd17b8.
- Estradiol + Nicotinamide Adenine Dinucleotide Phosphate + 1.06725 prot_A0A068BEQ2 → Estrone + Proton + Nicotinamide Adenine Dinucleotide Phosphate - Reduced in the cytoplasm. Testicular 17-beta-hydroxysteroid dehydrogenase (reversible) (EC 1.1.1.51, 1.1.1.62), encoded by Hsd17b8.
- Cortisone [endoplasmic_reticulum] + Proton [endoplasmic_reticulum] + Nicotinamide Adenine Dinucleotide Phosphate - Reduced [endoplasmic_reticulum] + 16.3951 prot_F2Z3U6 [cytoplasm] → Cortisol [endoplasmic_reticulum] + Nicotinamide Adenine Dinucleotide Phosphate [endoplasmic_reticulum]. 11-beta-hydroxysteroid dehydrogenase type 1 (EC 1.1.1.146), encoded by Hsd11b1.
- Cortisol [endoplasmic_reticulum] + Nicotinamide Adenine Dinucleotide Phosphate [endoplasmic_reticulum] + 34.5161 prot_F2Z3U6 [cytoplasm] → Cortisone [endoplasmic_reticulum] + Proton [endoplasmic_reticulum] + Nicotinamide Adenine Dinucleotide Phosphate - Reduced [endoplasmic_reticulum]. 11-beta-hydroxysteroid dehydrogenase type 1 (reversible) (EC 1.1.1.146), encoded by Hsd11b1.
- Cortisone [endoplasmic_reticulum] + Proton [endoplasmic_reticulum] + Nicotinamide Adenine Dinucleotide - Reduced [endoplasmic_reticulum] + 90.7013 prot_P51661 [cytoplasm] → Cortisol [endoplasmic_reticulum] + Nicotinamide Adenine Dinucleotide [endoplasmic_reticulum]. 11-beta-hydroxysteroid dehydrogenase type 2 (EC 1.1.1.146), encoded by Hsd11b2.
- Cortisol [endoplasmic_reticulum] + Nicotinamide Adenine Dinucleotide [endoplasmic_reticulum] + 2.22923 prot_P51661 [cytoplasm] → Cortisone [endoplasmic_reticulum] + Proton [endoplasmic_reticulum] + Nicotinamide Adenine Dinucleotide - Reduced [endoplasmic_reticulum]. 11-beta-hydroxysteroid dehydrogenase type 2 (reversible) (EC 1.1.1.146), encoded by Hsd11b2.

Subsystem: Steroid metabolism